Path2Models BMID000000141619: Nitrotoluene degradation
Organism: Amycolicicoccus subflavus (strain DSM 45089 / DQS3-9A1)
1 reaction and 2 genes.
The model assigns no subsystems; reactions are grouped by the KEGG pathway of their KEGG reaction, so a group may be only a fragment of its pathway. Arrows are two-way because the pipeline did not curate directions.

reaction | equation | compartment | EC | gene rule | PMID
MNXR17778_i: R08034 | 2,4-Diamino-6-nitrotoluene <=> 2,4-Diamino-6-hydroxylaminotoluene | intracellular | 1.12.7.2, 1.12.99.6, 1.2.7.1, 1.2.7.4, 1.2.99.2, 2.1.1.245 | AS9A_1972 or AS9A_1973 | -